2-Oxocarboxylic acid metabolism - Urbifossiella limnaea
KEGG pathway uli01210
Organism: Urbifossiella limnaea (Prokaryotes > Bacteria > Planctomycetota > Urbifossiella)
The steps and any description are KEGG's general ones. This genome's genes are matched to them by orthology.
Only part of this genome's gene assignments is listed here.
Class: Pathway map

2-Oxocarboxylic acids, also called 2-oxo acids and alpha-keto acids, are the most elementary set of metabolites that includes pyruvate (2-oxopropanoate), 2-oxobutanoate, oxaloacetate (2-oxosuccinate) and 2-oxoglutarate. This diagram illustrates the architecture of chain extension and modification reaction modules for 2-oxocarboxylic acids. The chain extension module RM001 is a tricarboxylic pathway where acetyl-CoA derived carbon is used to extend the chain length by one. The chain modification modules RM002 (including RM032) and RM033, together with a reductive amination step (RC00006 or RC00036), generate basic and branched-chain amino acids, respectively. The modification module RM030 is used in the biosynthesis of glucosinolates, a class of plant secondary metabolites, for conversion to oxime followed by addition of thio-glucose moiety. Furthermore, the chain extension from 2-oxoadipate to 2-oxosuberate is followed by coenzyme B biosynthesis in methonogenic archaea.

Valine/isoleucine biosynthesis, pyruvate => valine / 2-oxobutanoate => isoleucine (module M00019, complete in this genome)
(1) Pyruvate => (S)-2-Acetolactate. (S)-2-Acetolactate + CO2 <=> 2 Pyruvate (R00226, EC 2.2.1.6). Catalysed by acetolactate synthase I/II/III large subunit: ilvB_1 (ETAA1_20810), ilvB_2 (ETAA1_46520); acetolactate synthase I/III small subunit: ilvH (ETAA1_51140).
(2) (S)-2-Acetolactate <=> 3-Hydroxy-3-methyl-2-oxobutanoic acid (R05071, EC 1.1.1.86). Catalysed by ketol-acid reductoisomerase: ilvC (ETAA1_24230).
(3) 3-Hydroxy-3-methyl-2-oxobutanoic acid => (R)-2,3-Dihydroxy-3-methylbutanoate. (R)-2,3-Dihydroxy-3-methylbutanoate + NADP+ <=> 3-Hydroxy-3-methyl-2-oxobutanoic acid + NADPH + H+ (R04440, EC 1.1.1.86). Catalysed by ketol-acid reductoisomerase: ilvC.
* Alternative to steps 2-3: (S)-2-Acetolactate => (R)-2,3-Dihydroxy-3-methylbutanoate. (R)-2,3-Dihydroxy-3-methylbutanoate + NADP+ <=> (S)-2-Acetolactate + NADPH + H+ (R04439, EC 1.1.1.86). Catalysed by ketol-acid reductoisomerase: ilvC.
(4) (R)-2,3-Dihydroxy-3-methylbutanoate => 3-Methyl-2-oxobutanoic acid. (R)-2,3-Dihydroxy-3-methylbutanoate <=> 3-Methyl-2-oxobutanoic acid + H2O (R04441, EC 4.2.1.9). Catalysed by dihydroxy-acid dehydratase: ilvD_2 (ETAA1_49970).
(5) 3-Methyl-2-oxobutanoic acid <=> L-Valine. L-Valine + 2-Oxoglutarate <=> 3-Methyl-2-oxobutanoic acid + L-Glutamate (R01214, EC 2.6.1.42). Catalysed by branched-chain amino acid aminotransferase: ilvE_1 (ETAA1_08060), ilvE_2 (ETAA1_20910), ETAA1_54180.
(6) New starting compound: 2-Oxobutanoate => (S)-2-Aceto-2-hydroxybutanoate. Pyruvate + 2-Oxobutanoate <=> (S)-2-Aceto-2-hydroxybutanoate + CO2 (R08648, EC 2.2.1.6). Catalysed by acetolactate synthase I/II/III large subunit: ilvB_1, ilvB_2; acetolactate synthase I/III small subunit: ilvH.
(7) (S)-2-Aceto-2-hydroxybutanoate <=> (R)-3-Hydroxy-3-methyl-2-oxopentanoate (R05069, EC 1.1.1.86). Catalysed by ketol-acid reductoisomerase: ilvC.
(8) (R)-3-Hydroxy-3-methyl-2-oxopentanoate => (R)-2,3-Dihydroxy-3-methylpentanoate. (R)-2,3-Dihydroxy-3-methylpentanoate + NADP+ <=> (R)-3-Hydroxy-3-methyl-2-oxopentanoate + NADPH + H+ (R05068, EC 1.1.1.86). Catalysed by ketol-acid reductoisomerase: ilvC.
(9) (R)-2,3-Dihydroxy-3-methylpentanoate => (S)-3-Methyl-2-oxopentanoic acid. (R)-2,3-Dihydroxy-3-methylpentanoate <=> (S)-3-Methyl-2-oxopentanoic acid + H2O (R05070, EC 4.2.1.9). Catalysed by dihydroxy-acid dehydratase: ilvD_2.
(10) (S)-3-Methyl-2-oxopentanoic acid <=> L-Isoleucine. L-Isoleucine + 2-Oxoglutarate <=> (S)-3-Methyl-2-oxopentanoic acid + L-Glutamate (R02199, EC 2.6.1.42). Catalysed by branched-chain amino acid aminotransferase: ilvE_1, ilvE_2, ETAA1_54180.

Citrate cycle, first carbon oxidation, oxaloacetate => 2-oxoglutarate (module M00010, complete in this genome)
(1) Oxaloacetate + Acetyl-CoA => Citrate. Citrate + CoA <=> Acetyl-CoA + H2O + Oxaloacetate (R00351, EC 2.3.3.1, 2.3.3.5). Catalysed by citrate synthase: gltA (ETAA1_22990).
(2) Citrate => Isocitrate. Citrate <=> cis-Aconitate + H2O (R01325, EC 4.2.1.3). Catalysed by aconitate hydratase: acnA (ETAA1_12290). Then: Isocitrate <=> cis-Aconitate + H2O (R01900, EC 4.2.1.3). Catalysed by aconitate hydratase: acnA. Alternatively: Citrate <=> Isocitrate (R01324, EC 4.2.1.3). Catalysed by aconitate hydratase: acnA.
(3) Isocitrate => 2-Oxoglutarate. Isocitrate + NADP+ <=> Oxalosuccinate + NADPH + H+ (R01899, EC 1.1.1.42). Catalysed by isocitrate dehydrogenase: icdI (ETAA1_02750). Then: Oxalosuccinate <=> 2-Oxoglutarate + CO2 (R00268, EC 1.1.1.42). Catalysed by isocitrate dehydrogenase: icdI. Alternatively: Isocitrate + NADP+ <=> 2-Oxoglutarate + CO2 + NADPH + H+ (R00267, EC 1.1.1.42). Catalysed by isocitrate dehydrogenase: icdI. Alternatively: Isocitrate + NAD+ <=> 2-Oxoglutarate + CO2 + NADH + H+ (R00709, EC 1.1.1.41). Catalysed by isocitrate dehydrogenase (NAD+): icd (ETAA1_22470), hicd (ETAA1_25680).

Ornithine biosynthesis, glutamate => ornithine (module M00028, complete in this genome)
(1) L-Glutamate => N-Acetyl-L-glutamate. Acetyl-CoA + L-Glutamate <=> CoA + N-Acetyl-L-glutamate (R00259, EC 2.3.1.1). Catalysed by glutamate N-acetyltransferase / amino-acid N-acetyltransferase: argJ (ETAA1_58200); amino-acid N-acetyltransferase: argA (ETAA1_23410).
(2) N-Acetyl-L-glutamate => N-Acetyl-L-glutamate 5-phosphate. ATP + N-Acetyl-L-glutamate <=> ADP + N-Acetyl-L-glutamate 5-phosphate (R02649, EC 2.7.2.8). Catalysed by acetylglutamate kinase: argB (ETAA1_26350).
(3) N-Acetyl-L-glutamate 5-phosphate => N-Acetyl-L-glutamate 5-semialdehyde. N-Acetyl-L-glutamate 5-semialdehyde + Orthophosphate + NADP+ <=> N-Acetyl-L-glutamate 5-phosphate + NADPH + H+ (R03443, EC 1.2.1.38). Catalysed by N-acetyl-gamma-glutamyl-phosphate reductase: argC (ETAA1_49080).
(4) N-Acetyl-L-glutamate 5-semialdehyde => N-Acetylornithine. N-Acetylornithine + 2-Oxoglutarate <=> N-Acetyl-L-glutamate 5-semialdehyde + L-Glutamate (R02283, EC 2.6.1.11). Catalysed by acetylornithine/N-succinyldiaminopimelate aminotransferase: argD_1 (ETAA1_26360).
(5) N-Acetylornithine => L-Ornithine. N-Acetylornithine + L-Glutamate <=> L-Ornithine + N-Acetyl-L-glutamate (R02282, EC 2.3.1.35). Catalysed by glutamate N-acetyltransferase / amino-acid N-acetyltransferase: argJ.

Pyruvate oxidation, pyruvate => acetyl-CoA (module M00307, complete in this genome)
(1) Pyruvate + Thiamin diphosphate => 2-(alpha-Hydroxyethyl)thiamine diphosphate. Pyruvate + Thiamin diphosphate <=> 2-(alpha-Hydroxyethyl)thiamine diphosphate + CO2 (R00014, EC 1.2.4.1, 2.2.1.6). Catalysed by pyruvate dehydrogenase E1 component: aceE (ETAA1_05890); acetolactate synthase I/II/III large subunit: ilvB_1, ilvB_2; acetolactate synthase I/III small subunit: ilvH.
(2) 2-(alpha-Hydroxyethyl)thiamine diphosphate + Enzyme N6-(lipoyl)lysine <=> [Dihydrolipoyllysine-residue acetyltransferase] S-acetyldihydrolipoyllysine + Thiamin diphosphate (R03270, EC 1.2.4.1). Catalysed by pyruvate dehydrogenase E1 component: aceE.
(3) [Dihydrolipoyllysine-residue acetyltransferase] S-acetyldihydrolipoyllysine => Acetyl-CoA + Enzyme N6-(dihydrolipoyl)lysine. Acetyl-CoA + Enzyme N6-(dihydrolipoyl)lysine <=> CoA + [Dihydrolipoyllysine-residue acetyltransferase] S-acetyldihydrolipoyllysine (R02569, EC 2.3.1.12). Catalysed by pyruvate dehydrogenase E2 component (dihydrolipoyllysine-residue acetyltransferase): odhB (ETAA1_05110), aceF (ETAA1_05880).
* Alternative to steps 1-3: Pyruvate => Acetyl-CoA. Pyruvate + CoA + NAD+ <=> Acetyl-CoA + CO2 + NADH + H+ (R00209, EC 1.2.1.104). Catalysed by pyruvate dehydrogenase E1 component: aceE; dihydrolipoyl dehydrogenase: lpdA (ETAA1_10220), lpd (ETAA1_49820); pyruvate dehydrogenase E2 component (dihydrolipoyllysine-residue acetyltransferase): odhB, aceF. Alternatively: 2 Reduced ferredoxin + Acetyl-CoA + CO2 + 2 H+ <=> 2 Oxidized ferredoxin + Pyruvate + CoA (R01196, EC 1.2.7.1, 1.2.7.11). Catalysed by pyruvate ferredoxin oxidoreductase beta subunit: porB (ETAA1_03370); 2-oxoglutarate/2-oxoacid ferredoxin oxidoreductase subunit alpha: korA (ETAA1_49020); 2-oxoglutarate/2-oxoacid ferredoxin oxidoreductase subunit beta: korB (ETAA1_49010); pyruvate-ferredoxin/flavodoxin oxidoreductase: nifJ_1 (ETAA1_03360), nifJ_2 (ETAA1_62390). Alternatively: Pyruvate + CoA + Oxidized flavodoxin <=> Acetyl-CoA + CO2 + Reduced flavodoxin (R10866, EC 1.2.8.1). Catalysed by pyruvate-ferredoxin/flavodoxin oxidoreductase: nifJ_1, nifJ_2.
(4) Enzyme N6-(dihydrolipoyl)lysine => Enzyme N6-(lipoyl)lysine. Enzyme N6-(dihydrolipoyl)lysine + NAD+ <=> Enzyme N6-(lipoyl)lysine + NADH + H+ (R07618, EC 1.8.1.4). Catalysed by dihydrolipoyl dehydrogenase: lpdA, lpd.

Leucine biosynthesis, 2-oxoisovalerate => 2-oxoisocaproate (module M00432, partly present)
(1) 3-Methyl-2-oxobutanoic acid + Acetyl-CoA => alpha-Isopropylmalate. alpha-Isopropylmalate + CoA <=> Acetyl-CoA + 3-Methyl-2-oxobutanoic acid + H2O (R01213, EC 2.3.3.13). Catalysed by 2-isopropylmalate synthase: leuA_1 (ETAA1_35080), leuA_2 (ETAA1_35610).
(2) alpha-Isopropylmalate => (2R,3S)-3-Isopropylmalate. alpha-Isopropylmalate <=> 2-Isopropylmaleate + H2O (R03968, EC 4.2.1.33). Catalysed by 3-isopropylmalate/(R)-2-methylmalate dehydratase large subunit: dmdA (ETAA1_42060); 3-isopropylmalate/(R)-2-methylmalate dehydratase small subunit: dmdB (ETAA1_47940). Then: (2R,3S)-3-Isopropylmalate <=> 2-Isopropylmaleate + H2O (R04001, EC 4.2.1.33). Catalysed by 3-isopropylmalate/(R)-2-methylmalate dehydratase large subunit: dmdA; 3-isopropylmalate/(R)-2-methylmalate dehydratase small subunit: dmdB.
(3) (2R,3S)-3-Isopropylmalate => 4-Methyl-2-oxopentanoate. Reaction R04426 then R01652.

Further reactions
* (R)-2-Methylmalate => 2-Methylmaleate. (R)-2-Methylmalate <=> 2-Methylmaleate + H2O (R03896, EC 4.2.1.35). Catalysed by 3-isopropylmalate/(R)-2-methylmalate dehydratase large subunit: dmdA; 3-isopropylmalate/(R)-2-methylmalate dehydratase small subunit: dmdB.
* 2-Methylmaleate => D-erythro-3-Methylmalate. 2-Methylmaleate + H2O <=> D-erythro-3-Methylmalate (R03898, EC 4.2.1.35). Catalysed by 3-isopropylmalate/(R)-2-methylmalate dehydratase large subunit: dmdA; 3-isopropylmalate/(R)-2-methylmalate dehydratase small subunit: dmdB.
* L-Aspartate => 4-Phospho-L-aspartate. ATP + L-Aspartate <=> ADP + 4-Phospho-L-aspartate (R00480, EC 2.7.2.4). Catalysed by aspartate kinase: lysC (ETAA1_45770).
* 4-Phospho-L-aspartate => L-Aspartate 4-semialdehyde. L-Aspartate 4-semialdehyde + Orthophosphate + NADP+ <=> 4-Phospho-L-aspartate + NADPH + H+ (R02291, EC 1.2.1.11). Catalysed by aspartate-semialdehyde dehydrogenase: asd2 (ETAA1_00640).
* Links 2-Oxoglutarate + L-Phenylalanine and L-Glutamate + Phenylpyruvate. L-Phenylalanine + 2-Oxoglutarate <=> Phenylpyruvate + L-Glutamate (R00694, EC 2.6.1.1). Catalysed by aspartate aminotransferase: ETAA1_23950, ETAA1_41030.
* Links 2-Oxoglutarate + L-Tyrosine and L-Glutamate + 3-(4-Hydroxyphenyl)pyruvate. L-Tyrosine + 2-Oxoglutarate <=> 3-(4-Hydroxyphenyl)pyruvate + L-Glutamate (R00734, EC 2.6.1.1). Catalysed by aspartate aminotransferase: ETAA1_23950, ETAA1_41030.
* 2-Oxoglutarate => Succinyl-CoA. 2 Reduced ferredoxin + Succinyl-CoA + CO2 + 2 H+ <=> 2 Oxidized ferredoxin + 2-Oxoglutarate + CoA (R01197, EC 1.2.7.11, 1.2.7.3). Catalysed by 2-oxoglutarate/2-oxoacid ferredoxin oxidoreductase subunit alpha: korA; 2-oxoglutarate/2-oxoacid ferredoxin oxidoreductase subunit beta: korB.
* 2-Oxoglutarate => Succinyl-CoA. 2-Oxoglutarate + CoA + NAD+ <=> Succinyl-CoA + CO2 + NADH + H+ (R08549, EC 1.2.1.105). Catalysed by 2-oxoglutarate dehydrogenase E1 component: sucA (ETAA1_49800); dihydrolipoyl dehydrogenase: lpdA, lpd; 2-oxoglutarate dehydrogenase E2 component (dihydrolipoamide succinyltransferase): sucB (ETAA1_49810).
* 2-Oxoadipate => Glutaryl-CoA. 2-Oxoadipate + CoA + NAD+ <=> Glutaryl-CoA + CO2 + NADH + H+ (R01933, EC 1.2.1.-). Catalysed by dihydrolipoyl dehydrogenase: lpdA, lpd; 2-oxoglutarate dehydrogenase E2 component (dihydrolipoamide succinyltransferase): sucB.
* 2-Oxoadipate <=> L-2-Aminoadipate. L-2-Aminoadipate + 2-Oxoglutarate <=> 2-Oxoadipate + L-Glutamate (R01939, EC 2.6.1.39). Catalysed by 2-aminoadipate transaminase: lysN (ETAA1_04550).
* 3-Methyl-2-oxobutanoic acid => 2-Methylpropanoyl-CoA. 3-Methyl-2-oxobutanoic acid + CoA + NAD+ <=> 2-Methylpropanoyl-CoA + CO2 + NADH + H+ (R01210, EC 1.2.1.25). Catalysed by 2-oxoisovalerate dehydrogenase E1 component subunit alpha: bfmBAA (ETAA1_52530); 2-oxoisovalerate dehydrogenase E1 component subunit beta: bfmBAB (ETAA1_20720); dihydrolipoyl dehydrogenase: lpdA, lpd; 2-oxoisovalerate dehydrogenase E2 component (dihydrolipoyl transacylase): pdhC (ETAA1_42850); 2-oxoisovalerate dehydrogenase E1 component: acoA_1 (ETAA1_05100).
* 2-Oxobutanoate => Propanoyl-CoA. 2 Oxidized ferredoxin + 2-Oxobutanoate + CoA <=> 2 Reduced ferredoxin + Propanoyl-CoA + CO2 + 2 H+ (R01199, EC 1.2.7.1). Catalysed by pyruvate ferredoxin oxidoreductase beta subunit: porB.
* 2-Oxobutanoate <=> (S)-2-Aminobutanoate. (S)-2-Aminobutanoate + 2-Oxoglutarate <=> 2-Oxobutanoate + L-Glutamate (R10991, EC 2.6.1.42). Catalysed by branched-chain amino acid aminotransferase: ilvE_1, ilvE_2, ETAA1_54180.
* (S)-3-Methyl-2-oxopentanoic acid => (S)-2-Methylbutanoyl-CoA. (S)-3-Methyl-2-oxopentanoic acid + CoA + NAD+ <=> (S)-2-Methylbutanoyl-CoA + CO2 + NADH + H+ (R03171, EC 1.2.1.25). Catalysed by 2-oxoisovalerate dehydrogenase E1 component subunit alpha: bfmBAA; 2-oxoisovalerate dehydrogenase E1 component subunit beta: bfmBAB; dihydrolipoyl dehydrogenase: lpdA, lpd; 2-oxoisovalerate dehydrogenase E2 component (dihydrolipoyl transacylase): pdhC; 2-oxoisovalerate dehydrogenase E1 component: acoA_1.
* Oxaloacetate <=> L-Aspartate. L-Aspartate + 2-Oxoglutarate <=> Oxaloacetate + L-Glutamate (R00355, EC 2.6.1.1). Catalysed by aspartate aminotransferase: ETAA1_23950, ETAA1_41030.
* alpha-Isopropylmalate => (2R,3S)-3-Isopropylmalate. (2R,3S)-3-Isopropylmalate <=> alpha-Isopropylmalate (R10170, EC 4.2.1.33). Catalysed by 3-isopropylmalate/(R)-2-methylmalate dehydratase large subunit: dmdA; 3-isopropylmalate/(R)-2-methylmalate dehydratase small subunit: dmdB.
* 4-Methyl-2-oxopentanoate <=> L-Leucine. L-Leucine + 2-Oxoglutarate <=> 4-Methyl-2-oxopentanoate + L-Glutamate (R01090, EC 2.6.1.42). Catalysed by branched-chain amino acid aminotransferase: ilvE_1, ilvE_2, ETAA1_54180.
* 4-Methyl-2-oxopentanoate => 3-Methylbutanoyl-CoA. 4-Methyl-2-oxopentanoate + CoA + NAD+ <=> 3-Methylbutanoyl-CoA + CO2 + NADH + H+ (R01651, EC 1.2.1.25). Catalysed by 2-oxoisovalerate dehydrogenase E1 component subunit alpha: bfmBAA; 2-oxoisovalerate dehydrogenase E1 component subunit beta: bfmBAB; dihydrolipoyl dehydrogenase: lpdA, lpd; 2-oxoisovalerate dehydrogenase E2 component (dihydrolipoyl transacylase): pdhC; 2-oxoisovalerate dehydrogenase E1 component: acoA_1.
* L-Alanine <=> Pyruvate. L-Alanine + Glyoxylate <=> Pyruvate + Glycine (R00369, EC 2.6.1.44, 2.6.1.-). Catalysed by alanine-glyoxylate transaminase / serine-glyoxylate transaminase / serine-pyruvate transaminase: pucG (ETAA1_35480); 2-aminoadipate transaminase: lysN.
* 2-(2'-Methylthio)ethylmalic acid <=> 3-(2'-Methylthio)ethylmalic acid (R08620, EC 4.2.1.170). Catalysed by 3-isopropylmalate/(R)-2-methylmalate dehydratase large subunit: dmdA.
* Links 2-Oxo-5-methylthiopentanoic acid and Homomethionine. 2-Oxo-5-methylthiopentanoic acid + L-Amino acid <=> Homomethionine + 2-Oxo acid (R08622, EC 2.6.1.-). Catalysed by branched-chain amino acid aminotransferase: ilvE_1, ilvE_2, ETAA1_54180.
* 2-(3'-Methylthio)propylmalic acid <=> 3-(3'-Methylthio)propylmalic acid (R08624, EC 4.2.1.170). Catalysed by 3-isopropylmalate/(R)-2-methylmalate dehydratase large subunit: dmdA.
* Links 2-Oxo-6-methylthiohexanoic acid and Dihomomethionine. 2-Oxo-6-methylthiohexanoic acid + L-Amino acid <=> Dihomomethionine + 2-Oxo acid (R08626, EC 2.6.1.-). Catalysed by branched-chain amino acid aminotransferase: ilvE_1, ilvE_2, ETAA1_54180.
* 2-(4'-Methylthio)butylmalic acid <=> 3-(4'-Methylthio)butylmalic acid (R08628, EC 4.2.1.170). Catalysed by 3-isopropylmalate/(R)-2-methylmalate dehydratase large subunit: dmdA.
* 2-(5'-Methylthio)pentylmalic acid <=> 3-(5'-Methylthio)pentylmalic acid (R08634, EC 4.2.1.170). Catalysed by 3-isopropylmalate/(R)-2-methylmalate dehydratase large subunit: dmdA.
* 2-(6'-Methylthio)hexylmalic acid <=> 3-(6'-Methylthio)hexylmalic acid (R08641, EC 4.2.1.170). Catalysed by 3-isopropylmalate/(R)-2-methylmalate dehydratase large subunit: dmdA.
* 2-(7'-Methylthio)heptylmalic acid <=> 3-(7'-Methylthio)heptylmalic acid (R08645, EC 4.2.1.170). Catalysed by 3-isopropylmalate/(R)-2-methylmalate dehydratase large subunit: dmdA.

Modules complete in this genome
* Valine/isoleucine biosynthesis, pyruvate => valine / 2-oxobutanoate => isoleucine (M00019)
* Ornithine biosynthesis, glutamate => ornithine (M00028)
* Citrate cycle, first carbon oxidation, oxaloacetate => 2-oxoglutarate (M00010)
* Citrate cycle, second carbon oxidation, 2-oxoglutarate => oxaloacetate (M00011)
* Pyruvate oxidation, pyruvate => acetyl-CoA (M00307)

Related pathways
* Citrate cycle (TCA cycle); Arginine biosynthesis; Alanine, aspartate and glutamate metabolism; Glycine, serine and threonine metabolism; Cysteine and methionine metabolism; Valine, leucine and isoleucine biosynthesis; Lysine biosynthesis; Lysine degradation; Pyruvate metabolism; Propanoate metabolism; Methane metabolism
